One subsystem of Psychrobacter_sp__S23_bc19__testmultiplegenomes_RAST_fbamodel_SEED_model (TheMEMOLab/SalmonMicrobialGenomeAtlas_SMGA), a genome-scale metabolic model of Psychrobacter sp.: 21 reactions and 15 genes.
The model file names no subsystems; reactions are grouped by the subsystem or pathway that their identifiers have in BiGG, VMH, KEGG or MetaCyc, so a group may be only a fragment of its pathway.

1. Uroporphyrinogen I carboxy-lyase, EC 4.1.1.37
   4 H+ + UroporphyrinogenI => 4 CO2 + CoproporphyrinogenI  (cytosol_0)
   Genes: Psychrobacter_sp._S23_bc19__testmultiplegenomes.RAST.CDS.662

2. ATP:cob(I)yrinic acid-a,c-diamide Cobeta-adenosyltransferase, EC 2.5.1.17
   ATP + H+ + Cob(I)yrinate diamide => Triphosphate + Adenosyl cobyrinate diamide  (cytosol_0)
   Genes: Psychrobacter_sp._S23_bc19__testmultiplegenomes.RAST.CDS.1572 or Psychrobacter_sp._S23_bc19__testmultiplegenomes.RAST.CDS.815

3. 5 aminolevulinate hydro lyase adding 5 aminolevulinate and cyclizing porphobilinogen forming, EC 4.2.1.24
   2 5-Aminolevulinate => 2 H2O + H+ + Porphobilinogen  (cytosol_0)
   Genes: Psychrobacter_sp._S23_bc19__testmultiplegenomes.RAST.CDS.1916

4. porphobilinogen 4 2 carboxyethyl 3 carboxymethylpyrrol 2 ylmethyltransferase hydrolysing, EC 2.5.1.61, 4.3.1.8
   H2O + 4 Porphobilinogen => 4 NH3 + Hydroxymethylbilane  (cytosol_0)
   Genes: Psychrobacter_sp._S23_bc19__testmultiplegenomes.RAST.CDS.2741

5. Hydroxymethylbilane hydro-lyase(cyclizing), EC 4.2.1.75
   Hydroxymethylbilane <=> H2O + UroporphyrinogenIII  (cytosol_0)
   Genes: Psychrobacter_sp._S23_bc19__testmultiplegenomes.RAST.CDS.2740

6. Uroporphyrinogen-III carboxy-lyase, EC 4.1.1.37
   4 H+ + UroporphyrinogenIII => 4 CO2 + CoproporphyrinogenIII  (cytosol_0)
   Genes: Psychrobacter_sp._S23_bc19__testmultiplegenomes.RAST.CDS.662

7. coproporphyrinogen III S adenosyl L methionine oxidoreductasedecarboxylating, EC 1.3.98.3, 1.3.99.22
   2 S-Adenosyl-L-methionine + CoproporphyrinogenIII => 2 CO2 + 2 L-Methionine + ProtoporphyrinogenIX + 2 5'-Deoxyadenosine  (cytosol_0)
   Genes: Psychrobacter_sp._S23_bc19__testmultiplegenomes.RAST.CDS.2921 or Psychrobacter_sp._S23_bc19__testmultiplegenomes.RAST.CDS.2922

8. Coproporphyrinogen:oxygen oxidoreductase(decarboxylating), EC 1.3.3.3
   O2 + 2 H+ + CoproporphyrinogenIII => 2 H2O + 2 CO2 + ProtoporphyrinogenIX  (cytosol_0)
   Genes: Psychrobacter_sp._S23_bc19__testmultiplegenomes.RAST.CDS.2533

9. S-Adenosyl-L-methionine:uroporphyrin-III C-methyltransferase, EC 1.3.1.76
   NAD + Precorrin 2 <=> NADH + 2 H+ + Sirohydrochlorin  (cytosol_0)
   Genes: Psychrobacter_sp._S23_bc19__testmultiplegenomes.RAST.CDS.1376

10. S-Adenosyl-L-methionine:uroporphyrin-III C-methyltransferase, EC 4.99.1.4
   2 H+ + Siroheme <=> Sirohydrochlorin + Fe2+  (cytosol_0)
   Genes: Psychrobacter_sp._S23_bc19__testmultiplegenomes.RAST.CDS.1376

11. protoheme ferro lyase protoporphyrin forming, EC 4.99.1.1
   Protoporphyrin + Fe2+ <=> Heme + 2 H+  (cytosol_0)
   Genes: Psychrobacter_sp._S23_bc19__testmultiplegenomes.RAST.CDS.2338

12. protoheme IX farnesyltransferase, EC 2.5.1.-
   H2O + Heme + Farnesyldiphosphate => PPi + H+ + hemeO  (cytosol_0)
   Genes: Psychrobacter_sp._S23_bc19__testmultiplegenomes.RAST.CDS.2154

13. Fe(II):oxygen oxidoreductase, EC 1.16.3.1
   O2 + 4 H+ + 4 Fe2+ => 2 H2O + 4 fe3  (cytosol_0)
   Genes: Psychrobacter_sp._S23_bc19__testmultiplegenomes.RAST.CDS.1359 or Psychrobacter_sp._S23_bc19__testmultiplegenomes.RAST.CDS.1360

14. (S)-4-Amino-5-oxopentanoate 4,5-aminomutase, EC 5.4.3.8
   5-Aminolevulinate <=> L-Glutamate1-semialdehyde  (cytosol_0)
   Genes: Psychrobacter_sp._S23_bc19__testmultiplegenomes.RAST.CDS.2625

15. ATP:cobinamide Cobeta-adenosyltransferase, EC 2.5.1.17
   ATP + H+ + Cobinamide => Triphosphate + Adenosyl cobinamide  (cytosol_0)
   Genes: Psychrobacter_sp._S23_bc19__testmultiplegenomes.RAST.CDS.1572 or Psychrobacter_sp._S23_bc19__testmultiplegenomes.RAST.CDS.815

16. Adenosyl cobinamide kinase, EC 2.7.1.156
   Adenosyl cobinamide + ATP => Adenosyl cobinamide phosphate + ADP + H+  (cytosol_0)
   Genes: unknown gene

17. Adenosyl cobinamide phosphate guanyltransferase, EC 2.7.7.62
   GTP + Adenosyl cobinamide phosphate => PPi + Adenosylcobinamide-GDP + H+  (cytosol_0)
   Genes: unknown gene

18. Adenosylcobalamin 5'-phosphate synthase, EC 2.7.8.26
   alpha-Ribazole + Adenosylcobinamide-GDP => GMP + Calomide + H+  (cytosol_0)
   Genes: unknown gene

19. ATP:cob(I)alamin Co-beta-adenosyltransferase, EC 2.5.1.17
   ATP + Cbl => Calomide + Triphosphate  (cytosol_0)
   Genes: Psychrobacter_sp._S23_bc19__testmultiplegenomes.RAST.CDS.1572 or Psychrobacter_sp._S23_bc19__testmultiplegenomes.RAST.CDS.815

20. Nicotinate nucleotide dimethylbenzimidazole phospho D ribosyltransferase, EC 2.4.2.21
   Dimethylbenzimidazole + Nicotinate ribonucleotide => alpha-Ribazole 5'-phosphate + H+ + Niacin  (cytosol_0)
   Genes: unknown gene

21. alpha-ribazole 5-phosphate phosphatase, EC 3.1.3.73
   alpha-Ribazole 5'-phosphate + H2O => alpha-Ribazole + Phosphate  (cytosol_0)
   Genes: unknown gene

Subsystem: Porphyrin and chlorophyll metabolism